flavin biosynthesis II (archaea) in Clostridiales bacterium
Subsystem of Generated by homology with MetaCyc database (JunGeng/Microbiota-D3), a genome-scale metabolic model of Clostridiales bacterium. It holds 5 reactions and 6 genes.

- ATP + FMN + H+ → FAD + diphosphate in the system. FAD synthetase;FMN adenylyltransferase (EC 2.7.7.2), encoded by WP_008723027.1.
- D-ribulose 5-phosphate → 1-deoxy-L-glycero-tetrulose 4-phosphate + formate + H+ in the system. 3,4-dihydroxy-2-butanone-4-phosphate synthase;3,4-dihydroxy-2-butanone 4-phosphate synthase;3,4 dihydroxy-2-butanone-4-phosphate synthase (EC 4.1.99.12), encoded by WP_040379883.1.
- 5-amino-6-(D-ribitylamino)uracil + 1-deoxy-L-glycero-tetrulose 4-phosphate → 6,7-dimethyl-8-(1-D-ribityl)lumazine + H+ + phosphate + 2 H2O in the system. 6,7-dimethyl-8-ribityllumazine synthase (EC 2.5.1.78), encoded by WP_008718291.1.
- 2 6,7-dimethyl-8-(1-D-ribityl)lumazine + H+ → 5-amino-6-(D-ribitylamino)uracil + riboflavin in the system. riboflavine synthetase;riboflavin synthase;riboflaving synthase (EC 2.5.1.9), encoded by WP_008718287.1.
- 5-amino-6-(5-phospho-D-ribitylamino)uracil + H2O → 5-amino-6-(D-ribitylamino)uracil + phosphate in the system. 5-amino-6-(5-phospho-D-ribitylamino)uracil phosphatase (EC 3.1.3.104), encoded by WP_008723859.1 or WP_008726530.1.

Genes: WP_008723027.1, WP_040379883.1, WP_008723859.1, WP_008726530.1, WP_008718287.1, WP_008718291.1